A KEGG organism pathway
Organism: Clostridioides difficile 630 (Prokaryotes > Bacteria > Clostridia > Clostridioides) (part 6 of 6)
Genes are placed on KEGG's reference pathway by orthology. The organism may not use every step.

Further reactions
  Putrescine <=> N-Acetylputrescine. Acetyl-CoA + Putrescine <=> CoA + N-Acetylputrescine (R01154, EC 2.3.1.57). Catalysed by diamine N-acetyltransferase: bltD (CDIF630_01361).
  3,4-Dihydroxymandelaldehyde <=> 3,4-Dihydroxyphenylethyleneglycol. 3,4-Dihydroxyphenylethyleneglycol + NAD+ <=> 3,4-Dihydroxymandelaldehyde + NADH + H+ (R04880, EC 1.1.1.1). Catalysed by acetaldehyde dehydrogenase / alcohol dehydrogenase: adhE1, adhE2.
  Galactitol <=> Galactitol 1-phosphate. Galactitol + Protein N(pi)-phospho-L-histidine <=> Galactitol 1-phosphate + Protein histidine (R05570, EC 2.7.1.200). Catalysed by galactitol PTS system EIIA component: CDIF630_00103, CDIF630_02517, CDIF630_02565; galactitol PTS system EIIB component: CDIF630_00104, CDIF630_01227, CDIF630_02516, CDIF630_02564; galactitol PTS system EIIC component: CDIF630_00105, CDIF630_02515, CDIF630_02563.
  Raffinose <=> Melibiose. Raffinose + H2O <=> Melibiose + D-Fructose (R02410, EC 3.2.1.26). Catalysed by beta-fructofuranosidase: scrB.
  Stachyose <=> D-Gal alpha 1->6D-Gal alpha 1->6D-Glucose. Stachyose + H2O <=> D-Gal alpha 1->6D-Gal alpha 1->6D-Glucose + D-Fructose (R03635, EC 3.2.1.26). Catalysed by beta-fructofuranosidase: scrB.
  sn-Glycerol 3-phosphate <=> Glycerone phosphate. sn-Glycerol 3-phosphate + NAD+ <=> Glycerone phosphate + NADH + H+ (R00842, EC 1.1.1.94). Catalysed by glycerol-3-phosphate dehydrogenase (NAD(P)+): gpsA (CDIF630_02884).
  sn-Glycerol 3-phosphate <=> Glycerone phosphate. sn-Glycerol 3-phosphate + NADP+ <=> Glycerone phosphate + NADPH + H+ (R00844, EC 1.1.1.94). Catalysed by glycerol-3-phosphate dehydrogenase (NAD(P)+): gpsA.
  sn-Glycerol 3-phosphate <=> Glycerol. ATP + Glycerol <=> ADP + sn-Glycerol 3-phosphate (R00847, EC 2.7.1.30). Catalysed by glycerol kinase: glpK1 (CDIF630_00857), glpK2 (CDIF630_01542).
  sn-Glycerol 3-phosphate <=> 1-Acyl-sn-glycerol 3-phosphate. Acyl phosphate + sn-Glycerol 3-phosphate <=> 1-Acyl-sn-glycerol 3-phosphate + Orthophosphate (R12241, EC 2.3.1.275). Catalysed by acyl phosphate:glycerol-3-phosphate acyltransferase: plsY (CDIF630_02885).
  1,2-Diacyl-sn-glycerol <=> Phosphatidate. ATP + 1,2-Diacyl-sn-glycerol <=> ADP + Phosphatidate (R02240, EC 2.7.1.107). Catalysed by diacylglycerol kinase (ATP): dgkA (CDIF630_02683); diacylglycerol kinase (ATP): dagK (CDIF630_02283).
  1,2-Diacyl-sn-glycerol <=> 3-D-Glucosyl-1,2-diacylglycerol. UDP-glucose + 1,2-Diacyl-sn-glycerol <=> UDP + 3-D-Glucosyl-1,2-diacylglycerol (R02689, EC 2.4.1.315). Catalysed by processive 1,2-diacylglycerol beta-glucosyltransferase: ugtP1 (CDIF630_00034), ugtP2 (CDIF630_01500).
  3-D-Glucosyl-1,2-diacylglycerol <=> Diglucosyldiacylglycerol. 3-D-Glucosyl-1,2-diacylglycerol + UDP-glucose <=> Diglucosyldiacylglycerol + UDP (R04377, EC 2.4.1.315). Catalysed by processive 1,2-diacylglycerol beta-glucosyltransferase: ugtP1, ugtP2.
  [Glycine cleavage system H]-N6-octanoyl-L-lysine <=> Dihydrolipoylprotein (R12691). Catalysed by lipoyl synthase: CDIF630_00847; lipoyl synthase: CDIF630_00848.
  N-Acetyl-D-glucosamine 6-phosphate <=> D-Glucosamine 6-phosphate. N-Acetyl-D-glucosamine 6-phosphate + H2O <=> D-Glucosamine 6-phosphate + Acetate (R02059, EC 3.5.1.25). Catalysed by N-acetylglucosamine-6-phosphate deacetylase: nagA1 (CDIF630_01146), nagA2 (CDIF630_03764).
  N-Acetyl-D-glucosamine 6-phosphate <=> N-Acetyl-D-mannosamine 6-phosphate (R02087, EC 5.1.3.9). Catalysed by N-acylglucosamine-6-phosphate 2-epimerase: nanE (CDIF630_02474).
  N-Acetyl-D-glucosamine 6-phosphate <=> N-Acetylmuramic acid 6-phosphate. (R)-Lactate + N-Acetyl-D-glucosamine 6-phosphate <=> N-Acetylmuramic acid 6-phosphate + H2O (R08555, EC 4.2.1.126). Catalysed by N-acetylmuramic acid 6-phosphate etherase: murQ (CDIF630_03330).
  Ethanolamine <=> Acetaldehyde. Ethanolamine <=> Acetaldehyde + Ammonia (R00749, EC 4.3.1.7). Catalysed by ethanolamine ammonia-lyase large subunit: eutB (CDIF630_02117); ethanolamine ammonia-lyase small subunit: eutC (CDIF630_02118); ethanolamine utilization protein EutA: eutA (CDIF630_02116).
  CDP-diacylglycerol <=> Phosphatidylglycerophosphate. CDP-diacylglycerol + sn-Glycerol 3-phosphate <=> CMP + Phosphatidylglycerophosphate (R01801, EC 2.7.8.5). Catalysed by CDP-diacylglycerol---glycerol-3-phosphate 3-phosphatidyltransferase: pgsA (CDIF630_01483).
  Cardiolipin <=> Phosphatidylglycerol. 2 Phosphatidylglycerol <=> Cardiolipin + Glycerol (R07390, EC 2.7.8.-). Catalysed by cardiolipin synthase A/B: cls1 (CDIF630_00313), cls2 (CDIF630_03709).
  D-Glucose 6-phosphate <=> D-Glucose. ATP + D-Glucose <=> ADP + D-Glucose 6-phosphate (R00299, EC 2.7.1.2). Catalysed by glucokinase: glcK.
  D-Glucose 6-phosphate <=> D-Fructose 6-phosphate (R00771, EC 5.3.1.9). Catalysed by glucose-6-phosphate isomerase: pgi.
  D-Ornithine <=> (2R,4S)-2,4-Diaminopentanoate (R02461, EC 5.4.3.5). Catalysed by D-ornithine 4,5-aminomutase subunit beta: oraE (CDIF630_00574); D-ornithine 4,5-aminomutase subunit alpha: oraS (CDIF630_00573).
  (2R,4S)-2,4-Diaminopentanoate <=> 2-Amino-4-oxopentanoic acid. (2R,4S)-2,4-Diaminopentanoate + H2O + NAD+ <=> 2-Amino-4-oxopentanoic acid + Ammonia + NADH + H+ (R04200, EC 1.4.1.12, 1.4.1.26). Catalysed by 2,4-diaminopentanoate dehydrogenase: ord.
  (2R,4S)-2,4-Diaminopentanoate <=> 2-Amino-4-oxopentanoic acid. (2R,4S)-2,4-Diaminopentanoate + NADP+ + H2O <=> 2-Amino-4-oxopentanoic acid + NADPH + Ammonia + H+ (R04201, EC 1.4.1.12). Catalysed by 2,4-diaminopentanoate dehydrogenase: ord.
  Glutathione <=> Cys-Gly. Glutathione + H2O <=> Cys-Gly + L-Glutamate (R00494, EC 3.4.19.13). Catalysed by gamma-glutamyltranspeptidase / glutathione hydrolase: CDIF630_01702.
  Cys-Gly <=> Glycine + L-Cysteine. Cys-Gly + H2O <=> L-Cysteine + Glycine (R00899, EC 3.4.11.1, 3.4.13.-). Catalysed by leucyl aminopeptidase: pepA (CDIF630_01454); dipeptidase D: pepD (CDIF630_00823).
  Glutathione <=> (5-L-Glutamyl)-L-amino acid. Glutathione + L-Amino acid <=> Cys-Gly + (5-L-Glutamyl)-L-amino acid (R01262, EC 2.3.2.2). Catalysed by gamma-glutamyltranspeptidase / glutathione hydrolase: CDIF630_01702.
  R-S-Glutathione <=> R-S-Cysteinylglycine. R-S-Glutathione + H2O <=> R-S-Cysteinylglycine + L-Glutamate (R03916, EC 2.3.2.2). Catalysed by gamma-glutamyltranspeptidase / glutathione hydrolase: CDIF630_01702.
  R-S-Cysteinylglycine <=> S-Substituted L-cysteine. R-S-Cysteinylglycine + H2O <=> S-Substituted L-cysteine + Glycine (R04951, EC 3.4.11.1, 3.4.13.-). Catalysed by leucyl aminopeptidase: pepA; dipeptidase D: pepD.
  L-Fuculose 1-phosphate <=> Glycerone phosphate. L-Fuculose 1-phosphate <=> Glycerone phosphate + (S)-Lactaldehyde (R02262, EC 4.1.2.17). Catalysed by L-fuculose-phosphate aldolase: CDIF630_02512.
  Nitroalkane <=> Nitrite. Ethylnitronate + Oxygen + Reduced FMN <=> Acetaldehyde + Nitrite + FMN + H2O (R00025, EC 1.13.12.16). Catalysed by nitronate monooxygenase: CDIF630_02349.
  Peptide <=> L-Proline. Peptide + H2O <=> L-Proline + Peptide (R00135, EC 3.4.11.5). Catalysed by proline iminopeptidase: pepI (CDIF630_03325).
  4-Hydroxy-2-oxoglutarate <=> Glyoxylate. 4-Hydroxy-2-oxoglutarate <=> Pyruvate + Glyoxylate (R00470, EC 4.1.3.42). Catalysed by 2-dehydro-3-deoxyphosphogluconate aldolase / (4S)-4-hydroxy-2-oxoglutarate aldolase: CDIF630_03949.
  L-Asparagine <=> L-Aspartate. ATP + L-Aspartate + Ammonia <=> AMP + Diphosphate + L-Asparagine (R00483, EC 6.3.1.1). Catalysed by aspartate--ammonia ligase: asnA (CDIF630_02950).
  L-Asparagine <=> L-Aspartate. L-Asparagine + H2O <=> L-Aspartate + Ammonia (R00485, EC 3.5.1.1). Catalysed by L-asparaginase: ansB (CDIF630_02765).
  Nitrile <=> Ammonia. Nitrile + 2 H2O <=> Carboxylate + Ammonia (R00540, EC 3.5.5.1). Catalysed by nitrilase: nit.
  L-Asparagine <=> L-Aspartate. ATP + L-Aspartate + L-Glutamine + H2O <=> AMP + Diphosphate + L-Asparagine + L-Glutamate (R00578, EC 6.3.5.4). Catalysed by asparagine synthase (glutamine-hydrolysing): asnB1 (CDIF630_00519), asnB2 (CDIF630_01809).
  Ethanol <=> Acetaldehyde. Ethanol + NAD+ <=> Acetaldehyde + NADH + H+ (R00754, EC 1.1.1.1). Catalysed by acetaldehyde dehydrogenase / alcohol dehydrogenase: adhE1, adhE2.
  Maltose 6'-phosphate <=> D-Glucose 6-phosphate. H2O + Maltose 6'-phosphate <=> D-Glucose + D-Glucose 6-phosphate (R00838, EC 3.2.1.122). Catalysed by maltose-6'-phosphate glucosidase: malH1, pagL, malH3.
  D-Sorbitol <=> D-Fructose. D-Sorbitol + NAD+ <=> D-Fructose + NADH + H+ (R00875, EC 1.1.1.14). Catalysed by L-iditol 2-dehydrogenase: xpdH2, CDIF630_02514, CDIF630_02561, xpdH1.
  D-Ribose <=> D-Ribose 5-phosphate. ATP + D-Ribose <=> ADP + D-Ribose 5-phosphate (R01051, EC 2.7.1.15). Catalysed by ribokinase: rbsK (CDIF630_00424).
  ADP-ribose <=> D-Ribose 5-phosphate. ADP-ribose + H2O <=> AMP + D-Ribose 5-phosphate (R01054, EC 3.6.1.13, 3.6.1.-). Catalysed by ADP-ribose diphosphatase: nudF (CDIF630_01369), CDIF630_01962.
  Butanal <=> Butanoyl-CoA. Butanal + CoA + NAD+ <=> Butanoyl-CoA + NADH + H+ (R01172, EC 1.2.1.10). Catalysed by acetaldehyde dehydrogenase (acetylating): eutE; acetaldehyde dehydrogenase / alcohol dehydrogenase: adhE1, adhE2.
  Butanoylphosphate <=> Butanoyl-CoA. Butanoyl-CoA + Orthophosphate <=> CoA + Butanoylphosphate (R01174, EC 2.3.1.19). Catalysed by phosphate butyryltransferase: ptb1 (CDIF630_00227), ptb2 (CDIF630_00831), ptb3 (CDIF630_02667).
  O-Acetyl-L-homoserine <=> L-Homocysteine. O-Acetyl-L-homoserine + Hydrogen sulfide <=> L-Homocysteine + Acetate (R01287, EC 2.5.1.49). Catalysed by O-acetylhomoserine (thiol)-lyase: metY.
  2-Oxosuccinamate <=> Oxaloacetate. 2-Oxosuccinamate + H2O <=> Oxaloacetate + Ammonia (R00348, EC 3.5.1.3). Catalysed by omega-amidase: CDIF630_00615.
  1,4-beta-D-Xylan <=> D-Xylose. D-Xylose + 1,4-beta-D-Xylan <=> 1,4-beta-D-Xylan + H2O (R01433, EC 3.2.1.37). Catalysed by xylan 1,4-beta-xylosidase: CDIF630_00095.
  2-Dehydro-3-deoxy-D-xylonate <=> Pyruvate. 2-Dehydro-3-deoxy-D-xylonate <=> Pyruvate + Glycolaldehyde (R01782, EC 4.1.2.28). Catalysed by 2-dehydro-3-deoxy-D-pentonate aldolase: dapA1 (CDIF630_03285).
  D-Xylose <=> D-Xylulose (R01432, EC 5.3.1.5). Catalysed by xylose isomerase: xylA.
  Cob(I)alamin <=> Cobamide coenzyme. ATP + Cob(I)alamin <=> Triphosphate + Cobamide coenzyme (R01492, EC 2.5.1.154). Catalysed by ethanolamine utilization cobalamin adenosyltransferase: eutT (CDIF630_02123).
  Deoxycytidine <=> dCMP. dCMP + H2O <=> Deoxycytidine + Orthophosphate (R01664, EC 3.1.3.5). Catalysed by 5'-nucleotidase / UDP-sugar diphosphatase: CDIF630_02789.
  Butanoylphosphate <=> Butanoic acid. ATP + Butanoic acid <=> ADP + Butanoylphosphate (R01688, EC 2.7.2.7). Catalysed by butyrate kinase: buk (CDIF630_00228), CDIF630_02619, CDIF630_02668.
  Butanoic acid <=> Butanoyl-CoA. Butanoyl-CoA + Acetate <=> Butanoic acid + Acetyl-CoA (R01179, EC 2.8.3.8). Catalysed by acetate CoA/acetoacetate CoA-transferase alpha subunit: ctfA; acetate CoA/acetoacetate CoA-transferase beta subunit: ctfB.
  (R)-S-Lactoylglutathione <=> (R)-Lactate. (R)-S-Lactoylglutathione + H2O <=> Glutathione + (R)-Lactate (R01736, EC 3.1.2.6). Catalysed by hydroxyacylglutathione hydrolase: CDIF630_03005.
  O-Acetyl-L-homoserine <=> L-Homoserine. Acetyl-CoA + L-Homoserine <=> CoA + O-Acetyl-L-homoserine (R01776, EC 2.3.1.31). Catalysed by homoserine O-succinyltransferase/O-acetyltransferase: metA.
  O-Acetyl-L-homoserine <=> L-Homocysteine. O-Acetyl-L-homoserine + Thiosulfate + Thioredoxin + H+ <=> L-Homocysteine + Sulfite + Thioredoxin disulfide + Acetate (R02026). Catalysed by O-acetylhomoserine (thiol)-lyase: metY.
  Imidazole-4-acetaldehyde <=> Imidazole-4-acetate. Imidazole-4-acetaldehyde + NAD+ + H2O <=> Imidazole-4-acetate + NADH + H+ (R04065, EC 1.2.1.3). Catalysed by aldehyde dehydrogenase (NAD+): aldH.
  D-Mannitol 1-phosphate <=> D-Fructose 6-phosphate. D-Mannitol 1-phosphate + NAD+ <=> D-Fructose 6-phosphate + NADH + H+ (R00758, EC 1.1.1.17). Catalysed by mannitol-1-phosphate 5-dehydrogenase: mtlD (CDIF630_02570).
  Nicotinamide-beta-riboside <=> Nicotinamide. Nicotinamide-beta-riboside + Orthophosphate <=> Nicotinamide + alpha-D-Ribose 1-phosphate (R02294, EC 2.4.2.1). Catalysed by purine-nucleoside phosphorylase: pupG.
  Nicotinamide-beta-riboside <=> Nicotinamide D-ribonucleotide. Nicotinamide D-ribonucleotide + H2O <=> Nicotinamide-beta-riboside + Orthophosphate (R02323, EC 3.1.3.5). Catalysed by 5'-nucleotidase / UDP-sugar diphosphatase: CDIF630_02789.
  Nicotinamide D-ribonucleotide <=> NAD+. ATP + Nicotinamide D-ribonucleotide <=> Diphosphate + NAD+ (R00137, EC 2.7.7.18). Catalysed by nicotinate-nucleotide adenylyltransferase: nadD.
  Deoxycytidine <=> Deoxyuridine. Deoxycytidine + H2O <=> Deoxyuridine + Ammonia (R02485, EC 3.5.4.5). Catalysed by cytidine deaminase: cdd1.
  Deoxyuridine <=> dUMP. dUMP + H2O <=> Deoxyuridine + Orthophosphate (R02102, EC 3.1.3.5). Catalysed by 5'-nucleotidase / UDP-sugar diphosphatase: CDIF630_02789.
  Deoxyuridine <=> Uracil. Deoxyuridine + Orthophosphate <=> Uracil + 2-Deoxy-D-ribose 1-phosphate (R02484, EC 2.4.2.2, 2.4.2.1). Catalysed by pyrimidine-nucleoside phosphorylase: pdp; purine-nucleoside phosphorylase: pupG.
  (R)-S-Lactoylglutathione <=> Methylglyoxal. (R)-S-Lactoylglutathione <=> Glutathione + Methylglyoxal (R02530, EC 4.4.1.5). Catalysed by lactoylglutathione lyase: gloA (CDIF630_01281).
  Mannitol <=> D-Mannitol 1-phosphate. Protein N(pi)-phospho-L-histidine + Mannitol <=> Protein histidine + D-Mannitol 1-phosphate (R02704, EC 2.7.1.197). Catalysed by mannitol PTS system EIIA component: mtlF (CDIF630_02571); mannitol PTS system EIICBA or EIICB component: mtlA (CDIF630_02573).
  beta-D-Fructose 6-phosphate <=> alpha-D-Glucose 6-phosphate. alpha-D-Glucose 6-phosphate <=> beta-D-Fructose 6-phosphate (R02740, EC 5.3.1.9). Catalysed by glucose-6-phosphate isomerase: pgi.
  2-Deoxy-D-ribose 1-phosphate <=> 2-Deoxy-D-ribose 5-phosphate (R02749, EC 5.4.2.7). Catalysed by phosphopentomutase: deoB.
  2-Deoxy-D-ribose 5-phosphate <=> D-Glyceraldehyde 3-phosphate. 2-Deoxy-D-ribose 5-phosphate <=> D-Glyceraldehyde 3-phosphate + Acetaldehyde (R01066, EC 4.1.2.4). Catalysed by deoxyribose-phosphate aldolase: deoC (CDIF630_01667).
  2-Deoxy-D-ribose 5-phosphate <=> Deoxyribose. 2-Deoxy-D-ribose 5-phosphate + ADP <=> Deoxyribose + ATP (R02750, EC 2.7.1.15). Catalysed by ribokinase: rbsK.
  3-Oxoacyl-[acyl-carrier protein] <=> (3R)-3-Hydroxyacyl-[acyl-carrier protein]. (3R)-3-Hydroxyacyl-[acyl-carrier protein] + NADP+ <=> 3-Oxoacyl-[acyl-carrier protein] + NADPH + H+ (R02767, EC 1.1.1.100). Catalysed by 3-oxoacyl-[acyl-carrier protein] reductase: fabG1, fabG2.
  (3R)-3-Hydroxyacyl-[acyl-carrier protein] <=> trans-2,3-Dehydroacyl-[acyl-carrier protein]. (3R)-3-Hydroxyacyl-[acyl-carrier protein] <=> trans-2,3-Dehydroacyl-[acyl-carrier protein] + H2O (R10208, EC 4.2.1.59). Catalysed by 3-hydroxyacyl-[acyl-carrier-protein] dehydratase: fabZ.
  UDP-N-acetylmuramoyl-L-alanine <=> UDP-N-acetylmuramoyl-L-alanyl-D-glutamate. ATP + UDP-N-acetylmuramoyl-L-alanine + D-Glutamate <=> ADP + Orthophosphate + UDP-N-acetylmuramoyl-L-alanyl-D-glutamate (R02783, EC 6.3.2.9). Catalysed by UDP-N-acetylmuramoylalanine--D-glutamate ligase: murD (CDIF630_02907).
  UDP-N-acetylmuramoyl-L-alanyl-gamma-D-glutamyl-L-lysine <=> UDPMurNAc(oyl-L-Ala-D-gamma-Glu-L-Lys-D-Ala-D-Ala). ATP + UDP-N-acetylmuramoyl-L-alanyl-gamma-D-glutamyl-L-lysine + D-Alanyl-D-alanine <=> ADP + Orthophosphate + UDPMurNAc(oyl-L-Ala-D-gamma-Glu-L-Lys-D-Ala-D-Ala) (R04573, EC 6.3.2.10). Catalysed by UDP-N-acetylmuramoyl-tripeptide--D-alanyl-D-alanine ligase: murF.
  UDPMurNAc(oyl-L-Ala-D-gamma-Glu-L-Lys-D-Ala-D-Ala) <=> MurAc(oyl-L-Ala-D-gamma-Glu-L-Lys-D-Ala-D-Ala)-diphospho-undecaprenol. UDPMurNAc(oyl-L-Ala-D-gamma-Glu-L-Lys-D-Ala-D-Ala) + di-trans,poly-cis-Undecaprenyl phosphate <=> UMP + MurAc(oyl-L-Ala-D-gamma-Glu-L-Lys-D-Ala-D-Ala)-diphospho-undecaprenol (R05629, EC 2.7.8.13). Catalysed by phospho-N-acetylmuramoyl-pentapeptide-transferase: mraY.
  MurAc(oyl-L-Ala-D-gamma-Glu-L-Lys-D-Ala-D-Ala)-diphospho-undecaprenol <=> Undecaprenyl-diphospho-N-acetylmuramoyl-(N-acetylglucosamine)-L-alanyl-gamma-D-glutamyl-L-lysyl-D-alanyl-D-alanine. MurAc(oyl-L-Ala-D-gamma-Glu-L-Lys-D-Ala-D-Ala)-diphospho-undecaprenol + UDP-N-acetyl-alpha-D-glucosamine <=> Undecaprenyl-diphospho-N-acetylmuramoyl-(N-acetylglucosamine)-L-alanyl-gamma-D-glutamyl-L-lysyl-D-alanyl-D-alanine + UDP (R05662, EC 2.4.1.227). Catalysed by UDP-N-acetylglucosamine--N-acetylmuramyl-(pentapeptide) pyrophosphoryl-undecaprenol N-acetylglucosamine transferase: murG.
  Pantetheine <=> Pantetheine 4'-phosphate. ATP + Pantetheine <=> ADP + Pantetheine 4'-phosphate (R02971, EC 2.7.1.33). Catalysed by type III pantothenate kinase: coaX.
  Vinylacetyl-CoA <=> Crotonoyl-CoA (R03031, EC 5.3.3.3). Catalysed by 4-hydroxybutyryl-CoA dehydratase / vinylacetyl-CoA-Delta-isomerase: abfD.
  3-Mercaptolactate <=> Mercaptopyruvate. 3-Mercaptolactate + NAD+ <=> Mercaptopyruvate + NADH + H+ (R03104, EC 1.1.1.27). Catalysed by L-lactate dehydrogenase: ldh.
  UDP-N-acetylmuramoyl-L-alanine <=> UDP-N-acetylmuramate. ATP + UDP-N-acetylmuramate + L-Alanine <=> ADP + Orthophosphate + UDP-N-acetylmuramoyl-L-alanine (R03193, EC 6.3.2.8). Catalysed by UDP-N-acetylmuramate--alanine ligase: murC (CDIF630_03832).
  4-Trimethylammoniobutanal <=> 4-Trimethylammoniobutanoate. 4-Trimethylammoniobutanal + NAD+ + H2O <=> 4-Trimethylammoniobutanoate + NADH + H+ (R03283, EC 1.2.1.3). Catalysed by aldehyde dehydrogenase (NAD+): aldH.
  Carbamate <=> Carbamoyl phosphate. ATP + Carbamate <=> ADP + Carbamoyl phosphate (R01395, EC 6.3.5.5). Catalysed by carbamoyl-phosphate synthase large subunit: carB1, carB2; carbamoyl-phosphate synthase small subunit: carA1, carA2.
  D-Allose 6-phosphate <=> D-Allulose 6-phosphate (R09030, EC 5.3.1.6). Catalysed by ribose 5-phosphate isomerase B: rpiB1, rpiB2.
  L-Selenocysteine <=> L-Alanine + Hydrogen selenide. L-Selenocysteine + Reduced acceptor <=> Hydrogen selenide + L-Alanine + Acceptor (R03599, EC 4.4.1.16). Catalysed by cysteine desulfurase / selenocysteine lyase: sufS2 (CDIF630_03999).
  Hydrogen selenide <=> Selenophosphoric acid. ATP + Hydrogen selenide + H2O <=> AMP + Selenophosphoric acid + Orthophosphate (R03595, EC 2.7.9.3). Catalysed by selenide, water dikinase: selD (CDIF630_02743).
  Selenophosphoric acid <=> L-Selenocysteinyl-tRNA(Sec). L-Seryl-tRNA(Sec) + Selenophosphoric acid <=> L-Selenocysteinyl-tRNA(Sec) + Orthophosphate (R08219, EC 2.9.1.1). Catalysed by L-seryl-tRNA(Ser) seleniumtransferase: selA (CDIF630_02742), dgaE (CDIF630_03966).
  Glutaminyl-tRNA <=> L-Glutamine. ATP + L-Glutamine + tRNA(Gln) <=> AMP + Diphosphate + Glutaminyl-tRNA (R03652, EC 6.1.1.18). Catalysed by glutaminyl-tRNA synthetase: glnS (CDIF630_02282).
  Phylloquinone <=> Phylloquinol. Phylloquinone + NADH + H+ <=> Phylloquinol + NAD+ (R03816, EC 1.6.5.2). Catalysed by NAD(P)H dehydrogenase (quinone): floX, wrbA.
  L-Glutamyl-tRNA(Gln) <=> L-Glutamate. ATP + L-Glutamate + tRNA(Gln) <=> AMP + Diphosphate + L-Glutamyl-tRNA(Gln) (R03651, EC 6.1.1.24). Catalysed by nondiscriminating glutamyl-tRNA synthetase: gltX.
  2-Aminoethylphosphonate <=> Phosphonoacetaldehyde. 2-Aminoethylphosphonate + Pyruvate <=> Phosphonoacetaldehyde + L-Alanine (R04152, EC 2.6.1.37). Catalysed by 2-aminoethylphosphonate-pyruvate transaminase: CDIF630_00856, phnXW.
  2-Methylbut-2-enoyl-CoA <=> (S)-2-Methylbutanoyl-CoA. (S)-2-Methylbutanoyl-CoA + Acceptor <=> 2-Methylbut-2-enoyl-CoA + Reduced acceptor (R03172, EC 1.3.8.1). Catalysed by butyryl-CoA dehydrogenase: bcd.
  5-Hydroxyindoleacetaldehyde <=> 5-Hydroxyindoleacetate. 5-Hydroxyindoleacetaldehyde + NAD+ + H2O <=> 5-Hydroxyindoleacetate + H+ + NADH (R04903, EC 1.2.1.3). Catalysed by aldehyde dehydrogenase (NAD+): aldH.
  L-Selenocystathionine <=> Selenohomocysteine. L-Selenocystathionine + H2O <=> Selenohomocysteine + Ammonia + Pyruvate (R04941, EC 4.4.1.13). Catalysed by cysteine-S-conjugate beta-lyase: patB1, patB2, CDIF630_02995, malY, patB3.
  Selenohomocysteine <=> L-Selenomethionine. Selenohomocysteine + 5-Methyltetrahydropteroyltri-L-glutamate <=> L-Selenomethionine + Tetrahydropteroyltri-L-glutamate (R09365, EC 2.1.1.13). Catalysed by 5-methyltetrahydrofolate--homocysteine methyltransferase: metH.
  L-Selenomethionine <=> Methaneselenol. L-Selenomethionine + H2O <=> Methaneselenol + Ammonia + 2-Oxobutanoate (R04770, EC 4.4.1.11). Catalysed by methionine-gamma-lyase: mdeA.
  L-Selenomethionine <=> Selenomethionyl-tRNA(Met). ATP + L-Selenomethionine + tRNA(Met) <=> AMP + Diphosphate + Selenomethionyl-tRNA(Met) (R04773, EC 6.1.1.10). Catalysed by methionyl-tRNA synthetase: metG (CDIF630_03854).
  trans-3-Chloroacrylic acid <=> trans-3-Chloroallyl aldehyde. trans-3-Chloroallyl aldehyde + H2O <=> trans-3-Chloroacrylic acid + 2 H+ (R05237, EC 1.2.1.3). Catalysed by aldehyde dehydrogenase (NAD+): aldH.
  trans-3-Chloroallyl aldehyde <=> trans-3-Chloro-2-propene-1-ol. trans-3-Chloro-2-propene-1-ol + NAD+ <=> trans-3-Chloroallyl aldehyde + NADH + H+ (R05233, EC 1.1.1.1). Catalysed by acetaldehyde dehydrogenase / alcohol dehydrogenase: adhE1, adhE2.
  cis-3-Chloroacrylic acid <=> cis-3-Chloroallyl aldehyde. cis-3-Chloroallyl aldehyde + H2O <=> cis-3-Chloroacrylic acid + 2 H+ (R05238, EC 1.2.1.3). Catalysed by aldehyde dehydrogenase (NAD+): aldH.
  cis-3-Chloroallyl aldehyde <=> cis-3-Chloro-2-propene-1-ol. cis-3-Chloro-2-propene-1-ol + NAD+ <=> cis-3-Chloroallyl aldehyde + NADH + H+ (R05234, EC 1.1.1.1). Catalysed by acetaldehyde dehydrogenase / alcohol dehydrogenase: adhE1, adhE2.
  Chloroacetic acid <=> Chloroacetaldehyde. Chloroacetaldehyde + NAD+ + H2O <=> Chloroacetic acid + NADH + H+ (R05286, EC 1.2.1.3). Catalysed by aldehyde dehydrogenase (NAD+): aldH.
  Chloroacetic acid <=> Glycolate. Chloroacetic acid + H2O <=> Glycolate + Hydrochloric acid (R05287, EC 3.8.1.2). Catalysed by 2-haloacid dehalogenase: yjjG (CDIF630_01926).
  Cobalt-precorrin 3 <=> Cobalt-precorrin 4. Cobalt-precorrin 3 + S-Adenosyl-L-methionine <=> Cobalt-precorrin 4 + S-Adenosyl-L-homocysteine (R05809, EC 2.1.1.131). Catalysed by precorrin-3B C17-methyltransferase / cobalt-factor III methyltransferase: cbiH.
  D-Sorbitol <=> Sorbitol 6-phosphate. Protein N(pi)-phospho-L-histidine + D-Sorbitol <=> Protein histidine + Sorbitol 6-phosphate (R05820, EC 2.7.1.198). Catalysed by glucitol/sorbitol PTS system EIIA component: srlB (CDIF630_00885), CDIF630_02656; glucitol/sorbitol PTS system EIIB component: srlEa (CDIF630_00883), srlEb (CDIF630_00884), CDIF630_02659; glucitol/sorbitol PTS system EIIC component: srlA (CDIF630_00882), CDIF630_02660.
  Sorbitol 6-phosphate <=> D-Fructose 6-phosphate. Sorbitol 6-phosphate + NAD+ <=> D-Fructose 6-phosphate + NADH + H+ (R07133, EC 1.1.1.140). Catalysed by sorbitol-6-phosphate 2-dehydrogenase: srlD (CDIF630_00886).
  L-Allothreonine <=> Glycine. L-Allothreonine <=> Glycine + Acetaldehyde (R06171, EC 4.1.2.48). Catalysed by threonine aldolase: ltaE.
  (R)-Lipoate <=> Lipoyl-AMP. ATP + (R)-Lipoate <=> Diphosphate + Lipoyl-AMP (R07770, EC 6.3.1.20). Catalysed by lipoate---protein ligase: CDIF630_00108, lplA.
  scyllo-Inositol <=> 2,4,6/3,5-Pentahydroxycyclohexanone. scyllo-Inositol + NADP+ <=> 2,4,6/3,5-Pentahydroxycyclohexanone + NADPH + H+ (R09954, EC 1.1.1.-). Catalysed by scyllo-inositol 2-dehydrogenase (NADP+): CDIF630_03123.
  (R)-Lipoate <=> Enzyme N6-(lipoyl)lysine. ATP + (R)-Lipoate + [Lipoyl-carrier protein]-L-lysine <=> Protein N6-(lipoyl)lysine + AMP + Diphosphate (R11143, EC 6.3.1.20). Catalysed by lipoate---protein ligase: CDIF630_00108, lplA.
  Acyl-[acyl-carrier protein] <=> Acyl phosphate. Acyl-[acyl-carrier protein] + Orthophosphate <=> Acyl phosphate + Acyl-carrier protein (R12240, EC 2.3.1.274). Catalysed by phosphate acyltransferase: plsX (CDIF630_01327).
  (R)-Lipoate <=> Lipoylprotein. ATP + (R)-Lipoate + Glycine cleavage system H <=> Lipoylprotein + AMP + Diphosphate (R12433, EC 6.3.1.20). Catalysed by lipoate---protein ligase: CDIF630_00108, lplA.
  Dihydrolipoate <=> Dihydrolipoyl-AMP. ATP + Dihydrolipoate <=> Dihydrolipoyl-AMP + Diphosphate (R12434). Catalysed by lipoate---protein ligase: CDIF630_00108, lplA.
  Kaempferol <=> Dihydrokaempferol (R13068). Catalysed by flavone/flavonol reductase: CDIF630_03961.
  Acyl-[acyl-carrier protein] + Malonyl-[acyl-carrier protein] <=> 3-Oxoacyl-[acyl-carrier protein] + CO2 + Acyl-carrier protein (R02768, EC 2.3.1.179). Catalysed by 3-oxoacyl-[acyl-carrier-protein] synthase II: fabF.

Other genes on the map
  CDIF630_03245: uncharacterized protein [K02107]
  atpB2 (CDIF630_03785): ATP synthase subunit a [K02108]
  atpF2 (CDIF630_03783): ATP synthase subunit b [K02109]
  atpE2 (CDIF630_03784): ATP synthase subunit c [K02110]
  atpA2 (CDIF630_03781): ATP synthase subunit alpha [K02111; EC 7.1.2.2, 7.2.2.1]
  atpD2 (CDIF630_03779): ATP synthase subunit beta [K02112; EC 7.1.2.2, 7.2.2.1]
  atpH (CDIF630_03782): ATP synthase subunit delta [K02113]
  atpC2 (CDIF630_03778): ATP hydrolase subunit epsilon [K02114]
  atpG (CDIF630_03780): ATP synthase subunit gamma [K02115]
  atpA1 (CDIF630_03239): V-type ATP synthase subunit [K02117; EC 7.1.2.2, 7.2.2.1]
  atpB1 (CDIF630_03238): V-type ATP synthase subunit [K02118]
  atpC1 (CDIF630_03241): V-type ATP synthase subunit [K02119]
  atpD1 (CDIF630_03237): V-type ATP synthase subunit [K02120]
  atpE1 (CDIF630_03242): V-type ATP synthase subunit E [K02121]
  atpF1 (CDIF630_03240): V-type ATP synthase subunit F [K02122]
  atpI1 (CDIF630_03244): V-type ATP synthase subunit I [K02123]
  atpK (CDIF630_03243): V-type ATP synthase subunit K [K02124]
  nagB (CDIF630_01147): glucosamine-6-phosphate deaminase [K02564; EC 3.5.99.6]
  CDIF630_00899: putative penicillin-binding protein [K05366; EC 2.4.99.28, 3.4.16.4]
  CDIF630_01295: putative penicillin-binding protein with a N-terminal TonB-box [K05515; EC 3.4.16.4]
  CDIF630_01378: uncharacterized protein, beta-lactamase / transpeptidase-like [K05515; EC 3.4.16.4]
  dacF1 (CDIF630_00627): serine-type D-ala-D-ala carboxypeptidase [K07258; EC 3.4.16.4]
  dacF2 (CDIF630_01445): serine-type D-ala-D-ala carboxypeptidase [K07258; EC 3.4.16.4]
  dacF4 (CDIF630_02745): serine-type D-ala-D-ala carboxypeptidase [K07258; EC 3.4.16.4]
  vanY2 (CDIF630_02753): D-alanyl-D-alanine carboxypeptidase, VanY-like [K07260; EC 3.4.17.14]
  vanY3 (CDIF630_03923): D-alanyl-D-alanine carboxypeptidase, VanY-like [K07260; EC 3.4.17.14]
  spoVD (CDIF630_02910): stage V sporulation protein [K08384]
  vanY1 (CDIF630_01804): D-alanyl-D-alanine carboxypeptidase, VanY-like [K18866; EC 3.4.13.22, 3.4.17.14]
  CDIF630_00959: putative isomerase / hydrolase [K29029; EC 5.3.2.2]
  CDIF630_03286: putative hydrolase / isomerase / hydratase [K29029; EC 5.3.2.2]

The pathway described above: Metabolic pathways - Clostridioides difficile 630
KEGG pathway pdc01100

Modules complete in this genome
  Cysteine biosynthesis, serine => cysteine (M00021)
  Tyrosine biosynthesis, chorismate => HPP => tyrosine (M00025)
  Ornithine biosynthesis, glutamate => ornithine (M00028)
  Polyamine biosynthesis, arginine => agmatine => putrescine => spermidine (M00133)
  C1-unit interconversion, prokaryotes (M00140)
  Glycolysis, core module involving three-carbon compounds (M00002)
  PRPP biosynthesis, ribose-5P => PRPP (M00005)
  Glycolysis (Embden-Meyerhof pathway), glucose => pyruvate (M00001)
  NAD biosynthesis, aspartate => quinolinate => NAD (M00115)
  Reductive acetyl-CoA pathway (Wood-Ljungdahl pathway) (M00377)
  Pentose phosphate pathway, non-oxidative phase, fructose-6P => ribose-5P (M00007)
  Lysine biosynthesis, succinyl-DAP pathway, aspartate => lysine (M00016)
  Threonine biosynthesis, aspartate => homoserine => threonine (M00018)
  Coenzyme A biosynthesis, pantothenate => CoA (M00120)
  UDP-Glc biosynthesis, Glc => UDP-Glc (M00549)
  F-type ATPase, prokaryotes and chloroplasts (M00157)
  V/A-type ATPase, prokaryotes (M00159)
  Phosphate acetyltransferase-acetate kinase pathway, acetyl-CoA => acetate (M00579)
  Leucine biosynthesis, 2-oxoisovalerate => 2-oxoisocaproate (M00432)
  Fatty acid biosynthesis, initiation (M00082)
  Fatty acid biosynthesis, elongation (M00083)
  Pyruvate oxidation, pyruvate => acetyl-CoA (M00307)
  Arginine biosynthesis, ornithine => arginine (M00844)
  Glycogen biosynthesis, glucose-1P => glycogen/starch (M00854)
  UDP-GlcNAc biosynthesis, prokaryotes, Fru-6P => UDP-GlcNAc (M00909)
  Thiamine salvage pathway, HMP/HET => TMP (M00899)
  UDP-MurNAc biosynthesis, Fru-6P => UDP-MurNAc (M00995)

Related pathways
  Glycolysis / Gluconeogenesis; Citrate cycle (TCA cycle); Pentose phosphate pathway; Pentose and glucuronate interconversions; Fructose and mannose metabolism; Galactose metabolism; Ascorbate and aldarate metabolism; Fatty acid biosynthesis; Fatty acid degradation; Mycolic acid biosynthesis; Ubiquinone and other terpenoid-quinone biosynthesis; Oxidative phosphorylation; Arginine biosynthesis; Purine metabolism; Pyrimidine metabolism; Alanine, aspartate and glutamate metabolism; Glycine, serine and threonine metabolism; Monobactam biosynthesis; Cysteine and methionine metabolism; Valine, leucine and isoleucine degradation; Valine, leucine and isoleucine biosynthesis; Lysine biosynthesis; Lysine degradation; Arginine and proline metabolism; Histidine metabolism; Tyrosine metabolism; Phenylalanine metabolism; Benzoate degradation; Tryptophan metabolism; Phenylalanine, tyrosine and tryptophan biosynthesis; Novobiocin biosynthesis; beta-Alanine metabolism; Taurine and hypotaurine metabolism; Phosphonate and phosphinate metabolism; Selenocompound metabolism; Cyanoamino acid metabolism; D-Amino acid metabolism; Glutathione metabolism; Starch and sucrose metabolism; Amino sugar and nucleotide sugar metabolism; Streptomycin biosynthesis; O-Antigen nucleotide sugar biosynthesis; O-Antigen repeat unit biosynthesis; Exopolysaccharide biosynthesis; Peptidoglycan biosynthesis; Teichoic acid biosynthesis; Glycerolipid metabolism; Inositol phosphate metabolism; Glycerophospholipid metabolism; Pyruvate metabolism; Chloroalkane and chloroalkene degradation; Naphthalene degradation; Aminobenzoate degradation; Glyoxylate and dicarboxylate metabolism; Propanoate metabolism; Butanoate metabolism; C5-Branched dibasic acid metabolism; One carbon pool by folate; Methane metabolism; Carbon fixation by Calvin cycle; Other carbon fixation pathways; Thiamine metabolism; Riboflavin metabolism; Vitamin B6 metabolism; Nicotinate and nicotinamide metabolism; Pantothenate and CoA biosynthesis; Biotin metabolism; Lipoic acid metabolism; Folate biosynthesis; Porphyrin metabolism; Terpenoid backbone biosynthesis; Nitrogen metabolism; Sulfur metabolism; Degradation of flavonoids
